# Integrated stress response (ISR) signaling pathway - Haemophilus influenzae F3031 (nontypeable)
KEGG pathway hif04156
Organism: Haemophilus influenzae F3031 (nontypeable) (Prokaryotes > Bacteria > other Gammaproteobacteria > Haemophilus)
Genes are placed on KEGG's reference pathway by orthology. The organism may not use every step.
Class: Cellular Processes > Cell growth and death

## Genes
- HIBPF_01440: chaperone protein HtpG [K04079]
- tRNA-Met-1: tRNA-Met [K14230]
- tRNA-Met-2: tRNA-Met [K14230]
- tRNA-Met-3: tRNA-Met [K14230]
- tRNA-Met-4: tRNA-Met [K14230]
- HIBPF_06120: Chaperone protein dnaK [K04043]
- HIBPF_17860: 60 kDa chaperonin [K04077; EC 5.6.1.7]
